Lactobacillus johnsonii strain An197 (Tjmoutinho/Lactobacillus): Ubiquinone and other terpenoid-quinone biosynthesis
Organism: Lactobacillus johnsonii
7 reactions and 1 gene.
The model file names no subsystems; reactions are grouped by the subsystem or pathway that their identifiers have in BiGG, VMH, KEGG or MetaCyc, so a group may be only a fragment of its pathway.

1. L-Tyrosine:2-oxoglutarate aminotransferase (rxn00527_c), EC 2.6.1.1, 2.6.1.5, 2.6.1.57
   2-Oxoglutarate + L-Tyrosine <-> L-Glutamate + p-hydroxyphenylpyruvate  (cytosol)
   Genes: 33959_._305_._peg_._266

2. rxn03397_c, EC 2.1.1.201
   S-Adenosyl-L-methionine + 2-Octaprenyl-6-methoxy-1,4-benzoquinone -> S-Adenosyl-homocysteine + H+ + 2-Octaprenyl-3-methyl-6-methoxy-1,4-benzoquinone  (cytosol)

3. 2-Octaprenyl-3-methyl-6-methoxy-1,4-benzoquinone ,NADPH2:oxygen oxidoreductase (rxn04139_c), EC 1.14.13.-
   NADPH + O2 + H+ + 2-Octaprenyl-3-methyl-6-methoxy-1,4-benzoquinone -> H2O + NADP + 2-Octaprenyl-3-methyl-5-hydroxy-6-methoxy-1,4-benzoquinone  (cytosol)

4. 3-demethylubiquinone-9 3-o-methyltransferase (rxn11946_c), EC 2.1.1.64
   S-Adenosyl-L-methionine + 2-Octaprenyl-3-methyl-5-hydroxy-6-methoxy-1,4-benzoquinone -> S-Adenosyl-homocysteine + H+ + Ubiquinone-8  (cytosol)

5. all-trans-octaprenyl-diphosphate:4-hydroxybenzoate 3-octaprenyltransferase (rxn03893_c), EC 2.5.1.-, 2.5.1.39
   4-Hydroxybenzoate + Farnesylfarnesylgeraniol -> PPi + H+ + 3-Octaprenyl-4-hydroxybenzoate  (cytosol)

6. 3-octaprenyl-4-hydroxybenzoate carboxy-lyase (rxn03393_c), EC 4.1.1.-
   H+ + 3-Octaprenyl-4-hydroxybenzoate -> CO2 + 2-Octaprenylphenol  (cytosol)

7. S-adenosyl-L-methionine:3-(all-trans-octaprenyl)benzene-1,2-diol 2-O-methyltransferase (rxn03395_c), EC 2.1.1.222
   S-Adenosyl-L-methionine + 2-Octaprenyl-6-hydroxyphenol -> S-Adenosyl-homocysteine + H+ + 2-Octaprenyl-6-methoxyphenol  (cytosol)